Organism: Bos taurus
Category: Metabolic
Propagated by homology from PW022368

Summary
A triglyceride (TG, triacylglycerol, TAG, or triacylglyceride) is an ester derived from glycerol and three fatty acids. Triglycerides are the main constituents of body fat in humans and other animals, as well as vegetable fat. They are also present in the blood to enable the bidirectional transference of adipose fat and blood glucose from the liver, and are a major component of human skin oils (Wikipedia). De novo biosynthesis of triglycerides is also known as the phosphatidic acid pathway, and it is mainly associated with the liver and adipose tissue. All membrane-localized enzymes are coloured dark green in the image. First, dihydroxyacetone phosphate (or glycerone phosphate) from glycolysis is used by the cytosolic enzyme glycerol-3-phosphate dehydrogenase [NAD(+)] to synthesize sn-glycerol 3-phosphate. Second, the mitochondrial outer membrane enzyme glycerol-3-phosphate acyltransferase esterifies an acyl-group to the sn-1 position of sn-glycerol 3-phosphate to form 1-acyl-sn-glycerol 3-phosphate (lysophosphatidic acid or LPA). The next three steps are localized to the endoplasmic reticulum membrane. The enzyme 1-acyl-sn-glycerol-3-phosphate acyltransferase converts LPA into phosphatidic acid (1,2-diacyl-sn-glycerol 3-phosphate) by esterifying an acyl-group to the sn-2 position of the glycerol backbone. Next, magnesium-dependent phosphatidate phosphatase catalyzes the conversion of phosphatidic acid into diacylglycerol. Last, the enzyme diacylglycerol O-acyltransferase synthesizes triacylglycerol from diacylglycerol and a fatty acyl-CoA.

Reactions
1. NADH + Dihydroxyacetone phosphate + Hydrogen Ion => NAD + Glycerol 3-phosphate; catalyst: Glycerol-3-phosphate dehydrogenase [NAD(+)], cytoplasmic (GPD1)
2. Palmitoleyl-CoA + Glycerol 3-phosphate => Coenzyme A + LPA(16:1(9Z)/0:0); catalyst: Dihydroxyacetone phosphate acyltransferase (GNPAT)
3. Transport: LPA(16:1(9Z)/0:0) [Mitochondrial Outer Membrane] => LPA(16:1(9Z)/0:0) [Endoplasmic Reticulum Membrane]
4. LPA(16:1(9Z)/0:0) + Arachidonyl-CoA => Coenzyme A + PA(16:1(9Z)/20:4(5Z,8Z,11Z,14Z)); catalyst: 1-acyl-sn-glycerol-3-phosphate acyltransferase alpha (AGPAT1)
5. Water + PA(16:1(9Z)/20:4(5Z,8Z,11Z,14Z)) => DG(16:1(9Z)/20:4(5Z,8Z,11Z,14Z)/0:0) + Phosphate; catalyst: Lipin 1 (LPIN1)
6. Docosahexaenoyl-CoA + DG(16:1(9Z)/20:4(5Z,8Z,11Z,14Z)/0:0) => Coenzyme A + TG(16:1(9Z)/20:4(5Z,8Z,11Z,14Z)/22:6(4Z,7Z,10Z,13Z,16Z,19Z)); catalyst: Diacylglycerol O-acyltransferase 1 (DGAT1)

Linked pathways
Glycolysis via Dihydroxyacetone phosphate

Proteins
Glycerol-3-phosphate dehydrogenase [NAD(+)], cytoplasmic (GPD1, Q5EA88); Dihydroxyacetone phosphate acyltransferase (GNPAT, A4IF87); Lipin 1 (LPIN1, E1BPE8); Diacylglycerol O-acyltransferase 1 (DGAT1, Q8MK44); 1-acyl-sn-glycerol-3-phosphate acyltransferase alpha (AGPAT1, Q95JH2)

Metabolites
Arachidonyl-CoA; Coenzyme A; DG(16:1(9Z)/20:4(5Z,8Z,11Z,14Z)/0:0); Dihydroxyacetone phosphate; Docosahexaenoyl-CoA; Glycerol 3-phosphate; Hydrogen Ion; LPA(16:1(9Z)/0:0); NAD; NADH; PA(16:1(9Z)/20:4(5Z,8Z,11Z,14Z)); Palmitoleyl-CoA; Phosphate; TG(16:1(9Z)/20:4(5Z,8Z,11Z,14Z)/22:6(4Z,7Z,10Z,13Z,16Z,19Z)); Water

References
PMID 8944226

Pathway: De Novo Triacylglycerol Biosynthesis TG(16:1(9Z)/20:4(5Z,8Z,11Z,14Z)/22:6(4Z,7Z,10Z,13Z,16Z,19Z)) (SMP0074478, PW075494)